Porphyrin and chlorophyll metabolism in Escherichia coli P12b
Subsystem of Path2Models BMID000000142468, a genome-scale metabolic model of Escherichia coli P12b. It holds 35 reactions and 43 genes.
The model assigns no subsystems; reactions are grouped by the KEGG pathway of their KEGG reaction, so a group may be only a fragment of its pathway. Arrows are two-way because the pipeline did not curate directions.

1. Bilirubin beta-diglucuronide glucuronosohydrolase, EC 1.-.-.-, 3.2.1.31
   bis(beta-glucosyluronate)bilirubin + 2 H2O + 3 AH2 <-> 2 D-glucopyranuronate + 3 an oxidized electron acceptor + D-Urobilinogen  (intracellular)
   Genes: P12B_c1466

2. protoheme IX farnesyltransferase, EC 2.5.1.-
   H2O + heme b + Farnesyl diphosphate <-> diphosphate(3-) + ferroheme o  (intracellular)
   Genes: P12B_c0440 or MetaCyc_GI9X_448_MONOMER

3. L-glutamate:tRNA(Glu) ligase (AMP-forming), EC 6.1.1.17, 6.1.1.24
   ATP + L-glutamate + tRNA(Glu) <-> diphosphate(3-) + AMP + L-glutamyl-tRNA(Glu)  (intracellular)
   Genes: P12B_c2515 or MetaCyc_GI9X_131_MONOMER or MetaCyc_GI9X_2558_MONOMER

4. L-glutamate-semialdehyde: NADP+ oxidoreductase(L-glutamyl-tRNA(Glu)-forming), EC 1.2.1.70
   H(+) + NADPH + L-glutamyl-tRNA(Glu) <-> (S)-4-amino-5-oxopentanoic acid zwitterion + NADP(+) + tRNA(Glu)  (intracellular)
   Genes: P12B_c1925 or MetaCyc_GI9X_1963_MONOMER

5. (S)-4-Amino-5-oxopentanoate 4,5-aminomutase, EC 5.4.3.8
   5-aminolevulinate <-> (S)-4-amino-5-oxopentanoic acid zwitterion  (intracellular)
   Genes: P12B_c0143 or MetaCyc_GI9X_143_MONOMER

6. R05222, EC 2.7.7.62
   H(+) + GTP + adenosylcobinamide phosphate(1-) <-> diphosphate(3-) + adenosylcobinamide-GDP  (intracellular)
   Genes: P12B_c1025

7. R05223, EC 2.7.8.26
   H(+) + GMP(3-) + adenosylcobalamin <-> adenosylcobinamide-GDP + alpha-ribazole  (intracellular)
   Genes: P12B_c1026 or MetaCyc_GI9X_1050_MONOMER or MetaCyc_GI9X_1051_MONOMER

8. R04594, EC 3.1.3.73
   alpha-ribazole + phosphate <-> alpha-ribazole 5'-phosphate(2-) + H2O  (intracellular)
   Genes: P12B_c0620

9. Nicotinate-nucleotide:dimethylbenzimidazole phospho-D-ribosyltransferase, EC 2.4.2.21
   H(+) + alpha-ribazole 5'-phosphate(2-) + nicotinate <-> 5,6-dimethylbenzimidazole + nicotinate beta-D-ribonucleotide  (intracellular)
   Genes: P12B_c1027 or MetaCyc_GI9X_1052_MONOMER

10. protoheme ferro-lyase (protoporphyrin-forming), EC 4.99.1.1
   2 H(+) + heme b <-> Fe(2+) + Protoporphyrin  (intracellular)
   Genes: P12B_c0487 or MetaCyc_GI9X_495_MONOMER

11. Fe(II):oxygen oxidoreductase, EC 1.16.3.1
   4 H(+) + 4 Fe(2+) + dioxygen <-> 4 Fe(3+) + 2 H2O  (intracellular)
   Genes: P12B_c1182

12. S-Adenosyl-L-methionine:uroporphyrin-III C-methyltransferase, EC 4.99.1.4
   H(+) + 2 H(+) + siroheme <-> Fe(2+) + sirohydrochlorin  (intracellular)
   Genes: P12B_c3467 or MetaCyc_GI9X_3535_MONOMER

13. S-Adenosyl-L-methionine:uroporphyrin-III C-methyltransferase, EC 1.3.1.76, 2.1.1.107
   H(+) + NADH(2-) + sirohydrochlorin <-> NAD(+) + dihydrosirohydrochlorin  (intracellular)
   Genes: P12B_c3467

14. S-adenosyl-L-methionine:uroporphyrin-III C-methyltransferase, EC 2.1.1.107
   H(+) + 2 S-adenosyl-L-homocysteine + dihydrosirohydrochlorin <-> 2 S-adenosyl-L-methionine + uroporphyrinogen III(8-)  (intracellular)
   Genes: P12B_c3467 or P12B_c3929

15. coproporphyrinogen-III:S-adenosyl-L-methionine oxidoreductase(decarboxylating), EC 1.3.99.22
   2 CO(2) + 2 5'-deoxyadenosine + protoporphyrinogen(2-) + 2 L-methionine zwitterion <-> 2 S-adenosyl-L-methionine + coproporphyrinogen III(4-)  (intracellular)
   Genes: P12B_c3043 or P12B_c3984 or P12B_c2547 or MetaCyc_GI9X_3390_MONOMER or MetaCyc_GI9X_4006_MONOMER or MetaCyc_GI9X_4068_MONOMER

16. S-adenosyl-L-methionine:precorrin-4 C11 methyltransferase, EC 2.1.1.133
   H(+) + precorrin-5(8-) + S-adenosyl-L-homocysteine <-> precorrin-4(8-) + S-adenosyl-L-methionine  (intracellular)

17. Coproporphyrinogen:oxygen oxidoreductase(decarboxylating), EC 1.3.3.3
   2 H(+) + dioxygen + coproporphyrinogen III(4-) <-> 2 CO(2) + 2 H2O + protoporphyrinogen(2-)  (intracellular)
   Genes: P12B_c2547 or P12B_c3043 or P12B_c3984 or MetaCyc_GI9X_2594_MONOMER

18. Uroporphyrinogen-III carboxy-lyase, EC 4.1.1.37
   4 H(+) + uroporphyrinogen III(8-) <-> 4 CO(2) + coproporphyrinogen III(4-)  (intracellular)
   Genes: P12B_c4109 or MetaCyc_GI9X_4201_MONOMER

19. Uroporphyrinogen I carboxy-lyase, EC 4.1.1.37
   4 H(+) + uroporphyrinogen I <-> 4 CO(2) + coproporphyrinogen I  (intracellular)
   Genes: P12B_c4109 or MetaCyc_GI9X_4201_MONOMER

20. protoporphyrinogen IX:menaquinone oxidoreductase, EC 1.3.5.3
   Protoporphyrin + 3 Menaquinol <-> protoporphyrinogen(2-) + 3 Menaquinone  (intracellular)
   Genes: P12B_c3972

21. protoporphyrinogen-IX:oxygen oxidoreductase, EC 1.3.3.4
   3 hydrogen peroxide + Protoporphyrin <-> protoporphyrinogen(2-) + 3 dioxygen  (intracellular)
   Genes: P12B_c3972 or MetaCyc_GI9X_4007_MONOMER or MetaCyc_GI9X_4051_MONOMER

22. Hydroxymethylbilane hydro-lyase(cyclizing), EC 4.2.1.75
   H2O + uroporphyrinogen III(8-) <-> preuroporphyrinogen(8-)  (intracellular)
   Genes: P12B_c3930

23. porphobilinogen:(4-[2-carboxyethyl]-3-[carboxymethyl]pyrrol-2-yl)methyltransferase (hydrolysing), EC 2.5.1.61, 4.2.1.24, 4.3.1.8
   H2O + 4 porphobilinogen(1-) <-> 4 NH4(+) + preuroporphyrinogen(8-)  (intracellular)
   Genes: P12B_c3931

24. NADH:cob(III)alamine oxidoreductase, EC 1.16.1.3
   H(+) + 2 H2O + NAD(+) + 2 cob(II)alamin <-> 2 H(+) + NADH(2-) + 2 hydroxocobalamin  (intracellular)
   Genes: P12B_c3966

25. 5-aminolevulinate hydro-lyase (adding 5-aminolevulinate and cyclizing; porphobilinogen-forming), EC 4.2.1.24
   H(+) + 2 H2O + porphobilinogen(1-) <-> 2 5-aminolevulinate  (intracellular)
   Genes: P12B_c0387 or MetaCyc_GI9X_395_MONOMER

26. ATP:cob(I)yrinic acid-a,c-diamide Cobeta-adenosyltransferase, EC 2.5.1.17
   H(+) + ATP + Cob(I)yrinate a,c diamide <-> adenosylcob(III)yrinate a,c-diamide + triphosphate(4-)  (intracellular)
   Genes: P12B_c1821

27. R05225, EC 6.3.5.10
   4 H(+) + 4 ADP + adenosylcobyrate + 4 L-glutamate + 4 phosphate <-> adenosylcob(III)yrinate a,c-diamide + 4 H2O + 4 ATP + 4 L-glutamine zwitterion  (intracellular)

28. R05224, EC 6.3.5.9
   2 H2O + 2 ATP + 2 L-glutamine zwitterion + hydrogenobyrinate <-> 2 H(+) + 2 ADP + 2 L-glutamate + 2 phosphate + hydrogenobyrinate a,c-diamide  (intracellular)

29. hydrogenobyrinic-acid-a,c-diamide:cobalt cobalt-ligase (ADP-forming), EC 6.6.1.2
   H2O + ATP + Co(2+) + hydrogenobyrinate a,c-diamide <-> 3 H(+) + ADP + phosphate + cob(II)yrinic acid a,c diamide(4-)  (intracellular)

30. ATP:cobinamide Cobeta-adenosyltransferase, EC 2.5.1.17
   H(+) + cob(I)inamide + ATP <-> triphosphate(4-) + adenosylcobinamide  (intracellular)
   Genes: P12B_c1821 or MetaCyc_GI9X_1856_MONOMER

31. R05221, EC 2.7.1.156
   H(+) + ADP + adenosylcobinamide phosphate(1-) <-> ATP + adenosylcobinamide  (intracellular)
   Genes: P12B_c1025

32. R06558, EC 2.7.1.156
   H(+) + GTP + adenosylcobinamide <-> H(+) + GDP(2-) + adenosylcobinamide phosphate(1-)  (intracellular)
   Genes: P12B_c1025

33. adenosylcobyric acid:(R)-1-aminopropan-2-yl phosphate ligase, EC 6.3.1.10
   H(+) + ADP + adenosylcobinamide phosphate(1-) + phosphate <-> (R)-1-ammoniopropan-2-yl phosphate(1-) + ATP + adenosylcobyrate  (intracellular)

34. ATP:cob(I)alamin Co-beta-adenosyltransferase, EC 2.5.1.17
   H(+) + ATP + cob(I)alamin <-> triphosphate(4-) + adenosylcobalamin  (intracellular)
   Genes: P12B_c2561 or MetaCyc_GI9X_1856_MONOMER

35. Precorrin 8X 11,12-methylmutase, EC 5.4.1.2
   H(+) + precorrin-8X(7-) <-> hydrogenobyrinate  (intracellular)